Lactobacillus plantarum strain MHO2.5 (Tjmoutinho/Lactobacillus): Lysine degradation
Organism: Lactiplantibacillus plantarum
3 reactions and 2 genes.
The model file names no subsystems; reactions are grouped by the subsystem or pathway that their identifiers have in BiGG, VMH, KEGG or MetaCyc, so a group may be only a fragment of its pathway.

reaction | equation | compartment | EC | gene rule | PMID
L-3-Aminobutyryl-CoA ammonia-lyase | L-3-Aminobutyryl-CoA <=> NH3 + H+ + Crotonyl-CoA | cytosol | 4.3.1.14 | 1590_._337_._peg_._3113 | -
6-Amino-2-oxohexanoate cyclation | 2-Oxo-6-aminocaproate => H2O + H+ + delta1-Piperideine-2-carboxylate | cytosol | - | - | -
N2-(D-1-carboxylethyl)-L-lysine:NADP+ oxidoreductase (L-lysine-forming) | H2O + NADP + Lysopine <=> NADPH + Pyruvate + L-Lysine + H+ | cytosol | 1.5.1.16 | 1590_._337_._peg_._580 | -